# Carbon metabolism - Glaciimonas sp. PAMC28666
KEGG pathway glc01200
Organism: Glaciimonas sp. PAMC28666 (Prokaryotes > Bacteria > Betaproteobacteria > Glaciimonas)
Derived from the reference map by orthology, which does not show that the pathway is active here.
Class: Pathway map

Carbon metabolism is the most basic aspect of life. This map presents an overall view of central carbon metabolism, where the number of carbons is shown for each compound denoted by a circle, excluding a cofactor (CoA, CoM, THF, or THMPT) that is replaced by an asterisk. The map contains carbon utilization pathways of glycolysis (map00010), pentose phosphate pathway (map00030), and citrate cycle (map00020), and six known carbon fixation pathways (map00710 and map00720) as well as some pathways of methane metabolism (map00680). The six carbon fixation pathways are: (1) reductive pentose phosphate cycle (Calvin cycle) in plants and cyanobacteria that perform oxygenic photosynthesis, (2) reductive citrate cycle in photosynthetic green sulfur bacteria and some chemolithoautotrophs, (3) 3-hydroxypropionate bi-cycle in photosynthetic green nonsulfur bacteria, two variants of 4-hydroxybutyrate pathways in Crenarchaeota called (4) hydroxypropionate-hydroxybutyrate cycle and (5) dicarboxylate-hydroxybutyrate cycle, and (6) reductive acetyl-CoA pathway in methanogenic bacteria.

[Pentose phosphate pathway (Pentose phosphate cycle) (module M00004, complete in this genome)]
1. beta-D-Glucose 6-phosphate => D-Glucono-1,5-lactone 6-phosphate. beta-D-Glucose 6-phosphate + NADP+ <=> D-Glucono-1,5-lactone 6-phosphate + NADPH + H+ (R02736, EC 1.1.1.363, 1.1.1.49). Catalysed by glucose-6-phosphate 1-dehydrogenase: zwf (JQN73_02840), zwf (JQN73_02870), zwf (JQN73_21450). Alternatively: beta-D-Glucose 6-phosphate + NAD+ <=> D-Glucono-1,5-lactone 6-phosphate + NADH + H+ (R10907, EC 1.1.1.363). Catalysed by glucose-6-phosphate 1-dehydrogenase: zwf.
2. D-Glucono-1,5-lactone 6-phosphate => 6-Phospho-D-gluconate. D-Glucono-1,5-lactone 6-phosphate + H2O <=> 6-Phospho-D-gluconate (R02035, EC 3.1.1.31). Catalysed by 6-phosphogluconolactonase: JQN73_20745.
3. 6-Phospho-D-gluconate => D-Ribulose 5-phosphate. 6-Phospho-D-gluconate + NADP+ <=> D-Ribulose 5-phosphate + CO2 + NADPH + H+ (R01528, EC 1.1.1.44). Catalysed by 6-phosphogluconate dehydrogenase: gnd (JQN73_21455), gndA (JQN73_21555). Alternatively: 6-Phospho-D-gluconate + NAD+ <=> D-Ribulose 5-phosphate + CO2 + NADH + H+ (R10221, EC 1.1.1.343). Catalysed by 6-phosphogluconate dehydrogenase: gnd, gndA.
4. D-Ribulose 5-phosphate <=> D-Xylulose 5-phosphate (R01529, EC 5.1.3.1). Catalysed by ribulose-phosphate 3-epimerase: rpe (JQN73_11820).
5. From the product of step 3: D-Ribulose 5-phosphate <=> D-Ribose 5-phosphate. D-Ribose 5-phosphate <=> D-Ribulose 5-phosphate (R01056, EC 5.3.1.6). Catalysed by ribose 5-phosphate isomerase A: rpiA (JQN73_03835); ribose 5-phosphate isomerase B: rpiB (JQN73_16385).
6. D-Ribose 5-phosphate + D-Xylulose 5-phosphate <=> Sedoheptulose 7-phosphate + D-Glyceraldehyde 3-phosphate. Sedoheptulose 7-phosphate + D-Glyceraldehyde 3-phosphate <=> D-Ribose 5-phosphate + D-Xylulose 5-phosphate (R01641, EC 2.2.1.1). Catalysed by transketolase: tkt (JQN73_14585), tkt (JQN73_16380), JQN73_17665, JQN73_17670, tkt (JQN73_21435).
7. Sedoheptulose 7-phosphate + D-Glyceraldehyde 3-phosphate <=> D-Erythrose 4-phosphate + D-Fructose 6-phosphate (R08575, EC 2.2.1.2). Catalysed by transaldolase: tal (JQN73_03275).
8. D-Erythrose 4-phosphate + D-Xylulose 5-phosphate <=> D-Fructose 6-phosphate + D-Glyceraldehyde 3-phosphate. D-Fructose 6-phosphate + D-Glyceraldehyde 3-phosphate <=> D-Erythrose 4-phosphate + D-Xylulose 5-phosphate (R01067, EC 2.2.1.1). Catalysed by transketolase: tkt, JQN73_17665, JQN73_17670.
9. D-Fructose 6-phosphate <=> alpha-D-Glucose 6-phosphate. alpha-D-Glucose 6-phosphate <=> D-Fructose 6-phosphate (R13199, EC 5.3.1.9). Catalysed by glucose-6-phosphate isomerase: pgi (JQN73_02835).
10. alpha-D-Glucose 6-phosphate <=> beta-D-Glucose 6-phosphate (R02739, EC 5.3.1.9). Catalysed by glucose-6-phosphate isomerase: pgi.

[Glycolysis (Embden-Meyerhof pathway), glucose => pyruvate (module M00001, complete in this genome)]
1. alpha-D-Glucose => alpha-D-Glucose 6-phosphate. ATP + alpha-D-Glucose <=> ADP + alpha-D-Glucose 6-phosphate (R01786, EC 2.7.1.2). Catalysed by glucokinase: JQN73_02865. Alternatively: Polyphosphate + alpha-D-Glucose <=> Polyphosphate + alpha-D-Glucose 6-phosphate (R02189, EC 2.7.1.63). Catalysed by polyphosphate glucokinase: JQN73_17285.
2. alpha-D-Glucose 6-phosphate <=> D-Fructose 6-phosphate. Reaction R13199 (pgi), as in step 9 of module M00004.
3. D-Fructose 6-phosphate => D-Fructose 1,6-bisphosphate. ATP + D-Fructose 6-phosphate <=> ADP + D-Fructose 1,6-bisphosphate (R00756, EC 2.7.1.11). Catalysed by ATP-dependent phosphofructokinase / diphosphate-dependent phosphofructokinase: JQN73_09385.
4. D-Fructose 1,6-bisphosphate <=> Glycerone phosphate + D-Glyceraldehyde 3-phosphate (R01068, EC 4.1.2.13). Catalysed by fructose-bisphosphate aldolase, class I: JQN73_21565; fructose-bisphosphate aldolase, class II: JQN73_05775.
5. Glycerone phosphate <=> D-Glyceraldehyde 3-phosphate. D-Glyceraldehyde 3-phosphate <=> Glycerone phosphate (R01015, EC 5.3.1.1). Catalysed by triosephosphate isomerase (TIM): JQN73_01975.
6. D-Glyceraldehyde 3-phosphate <=> 3-Phospho-D-glyceroyl phosphate. D-Glyceraldehyde 3-phosphate + Orthophosphate + NAD+ <=> 3-Phospho-D-glyceroyl phosphate + NADH + H+ (R01061, EC 1.2.1.12). Catalysed by glyceraldehyde 3-phosphate dehydrogenase (phosphorylating): gap (JQN73_14595).
7. 3-Phospho-D-glyceroyl phosphate <=> 3-Phospho-D-glycerate. ATP + 3-Phospho-D-glycerate <=> ADP + 3-Phospho-D-glyceroyl phosphate (R01512, EC 2.7.2.3). Catalysed by phosphoglycerate kinase: JQN73_05785.
8. 3-Phospho-D-glycerate <=> 2-Phospho-D-glycerate. 2-Phospho-D-glycerate <=> 3-Phospho-D-glycerate (R01518, EC 5.4.2.11). Catalysed by 2,3-bisphosphoglycerate-dependent phosphoglycerate mutase: gpmA (JQN73_07140); 2,3-bisphosphoglycerate-dependent phosphoglycerate mutase: JQN73_06655.
9. 2-Phospho-D-glycerate <=> Phosphoenolpyruvate. 2-Phospho-D-glycerate <=> Phosphoenolpyruvate + H2O (R00658, EC 4.2.1.11). Catalysed by enolase 1/2/3: eno (JQN73_15500).
10. Phosphoenolpyruvate => Pyruvate. ATP + Pyruvate <=> ADP + Phosphoenolpyruvate (R00200, EC 2.7.1.40). Catalysed by pyruvate kinase: pyk (JQN73_05780), pyk (JQN73_14085).

[Citrate cycle (TCA cycle, Krebs cycle) (module M00009, complete in this genome)]
1. Acetyl-CoA + Oxaloacetate <=> Citrate. Citrate + CoA <=> Acetyl-CoA + H2O + Oxaloacetate (R00351, EC 2.3.3.1, 2.3.3.5). Catalysed by citrate synthase: gltA (JQN73_19970); 2-methylcitrate synthase: prpC (JQN73_15785).
2. Citrate => Isocitrate. Citrate <=> cis-Aconitate + H2O (R01325, EC 4.2.1.3). Catalysed by aconitate hydratase: acnA (JQN73_19920). Then: Isocitrate <=> cis-Aconitate + H2O (R01900, EC 4.2.1.3). Catalysed by aconitate hydratase: acnA. Alternatively: Citrate <=> Isocitrate (R01324, EC 4.2.1.3). Catalysed by aconitate hydratase: acnA.
3. Isocitrate => 2-Oxoglutarate. Isocitrate + NADP+ <=> Oxalosuccinate + NADPH + H+ (R01899, EC 1.1.1.42). Catalysed by isocitrate dehydrogenase: icd (JQN73_14525), JQN73_20300. Then: Oxalosuccinate <=> 2-Oxoglutarate + CO2 (R00268, EC 1.1.1.42). Catalysed by isocitrate dehydrogenase: icd, JQN73_20300. Alternatively: Isocitrate + NADP+ <=> 2-Oxoglutarate + CO2 + NADPH + H+ (R00267, EC 1.1.1.42). Catalysed by isocitrate dehydrogenase: icd, JQN73_20300.
4. 2-Oxoglutarate + Enzyme N6-(lipoyl)lysine => [Dihydrolipoyllysine-residue succinyltransferase] S-succinyldihydrolipoyllysine. 2-Oxoglutarate + Thiamin diphosphate <=> 3-Carboxy-1-hydroxypropyl-ThPP + CO2 (R00621, EC 1.2.4.2). Catalysed by 2-oxoglutarate dehydrogenase E1 component: JQN73_19975. Then: 3-Carboxy-1-hydroxypropyl-ThPP + Enzyme N6-(lipoyl)lysine <=> [Dihydrolipoyllysine-residue succinyltransferase] S-succinyldihydrolipoyllysine + Thiamin diphosphate (R03316, EC 1.2.4.2). Catalysed by 2-oxoglutarate dehydrogenase E1 component: JQN73_19975. Alternatively: 2-Oxoglutarate + Enzyme N6-(lipoyl)lysine <=> [Dihydrolipoyllysine-residue succinyltransferase] S-succinyldihydrolipoyllysine + CO2 (R01700, EC 1.2.4.2). Catalysed by 2-oxoglutarate dehydrogenase E1 component: JQN73_19975.
5. [Dihydrolipoyllysine-residue succinyltransferase] S-succinyldihydrolipoyllysine => Succinyl-CoA + Enzyme N6-(dihydrolipoyl)lysine. Succinyl-CoA + Enzyme N6-(dihydrolipoyl)lysine <=> CoA + [Dihydrolipoyllysine-residue succinyltransferase] S-succinyldihydrolipoyllysine (R02570, EC 2.3.1.61). Catalysed by 2-oxoglutarate dehydrogenase E2 component (dihydrolipoamide succinyltransferase): odhB (JQN73_19980).
6. Enzyme N6-(dihydrolipoyl)lysine => Enzyme N6-(lipoyl)lysine. Enzyme N6-(dihydrolipoyl)lysine + NAD+ <=> Enzyme N6-(lipoyl)lysine + NADH + H+ (R07618, EC 1.8.1.4). Catalysed by dihydrolipoyl dehydrogenase: lpdA (JQN73_13630), lpdA (JQN73_19985).
7. Succinyl-CoA <=> Succinate. ATP + Succinate + CoA <=> ADP + Orthophosphate + Succinyl-CoA (R00405, EC 6.2.1.5). Catalysed by succinyl-CoA synthetase alpha subunit: sucD (JQN73_11020); succinyl-CoA synthetase beta subunit: sucC (JQN73_11015).
8. Succinate <=> Fumarate. Quinone + Succinate <=> Hydroquinone + Fumarate (R02164, EC 1.3.5.1). Catalysed by succinate dehydrogenase flavoprotein subunit: JQN73_19955; succinate dehydrogenase iron-sulfur subunit: JQN73_19960; succinate dehydrogenase cytochrome b subunit: sdhC (JQN73_19945); succinate dehydrogenase membrane anchor subunit: sdhD (JQN73_19950).
9. Fumarate <=> (S)-Malate. (S)-Malate <=> Fumarate + H2O (R01082, EC 4.2.1.2). Catalysed by fumarate hydratase, class I: JQN73_02920; fumarate hydratase, class II: fumC (JQN73_04155).
10. (S)-Malate <=> Oxaloacetate. (S)-Malate + NAD+ <=> Oxaloacetate + NADH + H+ (R00342, EC 1.1.1.37). Catalysed by malate dehydrogenase: JQN73_19935.

[Methylcitrate cycle (module M00982, complete in this genome)]
1. Oxaloacetate + Propanoyl-CoA <=> 2-Methylcitrate. 2-Methylcitrate + CoA <=> Propanoyl-CoA + Oxaloacetate + H2O (R00931, EC 2.3.3.5). Catalysed by 2-methylcitrate synthase: prpC.
2. 2-Methylcitrate => 2-Methyl-trans-aconitate. 2-Methylcitrate <=> 2-Methyl-trans-aconitate + H2O (R11263, EC 4.2.1.117). Catalysed by 2-methylcitrate dehydratase (2-methyl-trans-aconitate forming): acnD (JQN73_15790).
3. 2-Methyl-trans-aconitate <=> (Z)-But-2-ene-1,2,3-tricarboxylate (R11264, EC 5.3.3.-). Catalysed by 2-methylaconitate isomerase: prpF (JQN73_15795).
Alternative to steps 2-3: 2-Methylcitrate => (Z)-But-2-ene-1,2,3-tricarboxylate. 2-Methylcitrate <=> (Z)-But-2-ene-1,2,3-tricarboxylate + H2O (R04424, EC 4.2.1.79). Catalysed by 2-methylcitrate dehydratase: JQN73_04480.
4. (Z)-But-2-ene-1,2,3-tricarboxylate <=> (2S,3R)-3-Hydroxybutane-1,2,3-tricarboxylate. (2S,3R)-3-Hydroxybutane-1,2,3-tricarboxylate <=> (Z)-But-2-ene-1,2,3-tricarboxylate + H2O (R04425, EC 4.2.1.99). Catalysed by aconitate hydratase A / 2-methylisocitrate dehydratase: acnA.
5. (2S,3R)-3-Hydroxybutane-1,2,3-tricarboxylate <=> Succinate. (2S,3R)-3-Hydroxybutane-1,2,3-tricarboxylate <=> Pyruvate + Succinate (R00409, EC 4.1.3.30). Catalysed by isocitrate/methylisocitrate lyase: JQN73_09745; methylisocitrate lyase: prpB (JQN73_15780).
6. Succinate <=> Fumarate. Reaction R02164 (JQN73_19955, JQN73_19960, sdhC, sdhD), as in step 8 of module M00009.
7. Fumarate <=> (S)-Malate. Reaction R01082 (JQN73_02920, fumC), as in step 9 of module M00009.
8. (S)-Malate <=> Oxaloacetate. Reaction R00342 (JQN73_19935), as in step 10 of module M00009.

[Glyoxylate cycle (module M00012, complete in this genome)]
1. Acetyl-CoA + Oxaloacetate <=> Citrate. Reaction R00351 (gltA, prpC), as in step 1 of module M00009.
2. Citrate => cis-Aconitate. Reaction R01325 (acnA), as in step 2 of module M00009.
3. cis-Aconitate => Isocitrate. Reaction R01900 (acnA), as in step 2 of module M00009.
4. Isocitrate => Glyoxylate. Isocitrate <=> Succinate + Glyoxylate (R00479, EC 4.1.3.1). Catalysed by isocitrate/methylisocitrate lyase: JQN73_09745.
5. Acetyl-CoA + Glyoxylate <=> (S)-Malate. (S)-Malate + CoA <=> Acetyl-CoA + H2O + Glyoxylate (R00472, EC 2.3.3.9). Catalysed by malate synthase: JQN73_00280.
6. (S)-Malate <=> Oxaloacetate. Reaction R00342 (JQN73_19935), as in step 10 of module M00009.

[Entner-Doudoroff pathway, glucose-6P => glyceraldehyde-3P + pyruvate (module M00008, complete in this genome)]
1. beta-D-Glucose 6-phosphate => D-Glucono-1,5-lactone 6-phosphate. Reaction R02736 (zwf), as in step 1 of module M00004.
2. D-Glucono-1,5-lactone 6-phosphate => 6-Phospho-D-gluconate. Reaction R02035 (JQN73_20745), as in step 2 of module M00004.
3. 6-Phospho-D-gluconate => 2-Dehydro-3-deoxy-6-phospho-D-gluconate. 6-Phospho-D-gluconate <=> 2-Dehydro-3-deoxy-6-phospho-D-gluconate + H2O (R02036, EC 4.2.1.12). Catalysed by phosphogluconate dehydratase: JQN73_02830.
4. 2-Dehydro-3-deoxy-6-phospho-D-gluconate <=> D-Glyceraldehyde 3-phosphate + Pyruvate (R05605, EC 4.1.2.14). Catalysed by 2-dehydro-3-deoxyphosphogluconate aldolase / (4S)-4-hydroxy-2-oxoglutarate aldolase: eda (JQN73_02825).

[Glycine cleavage system (module M00621, complete in this genome)]
1. Glycine + Lipoylprotein <=> [Protein]-S8-aminomethyldihydrolipoyllysine + CO2 (R03425, EC 1.4.4.2). Catalysed by glycine cleavage system P protein (glycine dehydrogenase): gcvP (JQN73_21610).
2. [Protein]-S8-aminomethyldihydrolipoyllysine + Tetrahydrofolate <=> Dihydrolipoylprotein + 5,10-Methylenetetrahydrofolate + Ammonia (R04125, EC 2.1.2.10). Catalysed by glycine cleavage system T protein (aminomethyltransferase): gcvT (JQN73_21600).
3. Dihydrolipoylprotein => Lipoylprotein. Dihydrolipoylprotein + NAD+ <=> Lipoylprotein + NADH + H+ (R03815, EC 1.8.1.4). Catalysed by dihydrolipoyl dehydrogenase: lpdA.
4. From the substrate of step 2: Glycine + Tetrahydrofolate => Ammonia + 5,10-Methylenetetrahydrofolate. Glycine + Tetrahydrofolate + NAD+ <=> 5,10-Methylenetetrahydrofolate + Ammonia + CO2 + NADH + H+ (R01221, EC 1.4.1.27). Catalysed by glycine cleavage system P protein (glycine dehydrogenase): gcvP; dihydrolipoyl dehydrogenase: lpdA; glycine cleavage system T protein (aminomethyltransferase): gcvT; glycine cleavage system H protein: gcvH (JQN73_18100), gcvH (JQN73_21615).

[Serine biosynthesis, glycerate-3P => serine (module M00020, complete in this genome)]
1. 3-Phospho-D-glycerate => 3-Phosphonooxypyruvate. 3-Phospho-D-glycerate + NAD+ <=> 3-Phosphonooxypyruvate + NADH + H+ (R01513, EC 1.1.1.95). Catalysed by D-3-phosphoglycerate dehydrogenase / 2-oxoglutarate reductase: JQN73_08705.
2. 3-Phosphonooxypyruvate => O-Phospho-L-serine. O-Phospho-L-serine + 2-Oxoglutarate <=> 3-Phosphonooxypyruvate + L-Glutamate (R04173, EC 2.6.1.52). Catalysed by phosphoserine aminotransferase: serC (JQN73_05510).
3. O-Phospho-L-serine => L-Serine. O-Phospho-L-serine + H2O <=> L-Serine + Orthophosphate (R00582, EC 3.1.3.3). Catalysed by phosphoserine phosphatase: serB (JQN73_00405).

[Reductive pentose phosphate cycle (Calvin cycle) (module M00165, partly present)]
1. CO2 + D-Ribulose 1,5-bisphosphate => 3-Phospho-D-glycerate. Reaction R00024. No gene is listed for this step.
2. 3-Phospho-D-glycerate <=> 3-Phospho-D-glyceroyl phosphate. Reaction R01512 (JQN73_05785), as in step 7 of module M00001.
3. 3-Phospho-D-glyceroyl phosphate <=> D-Glyceraldehyde 3-phosphate. Reaction R01061 (gap), as in step 6 of module M00001.
4. D-Glyceraldehyde 3-phosphate <=> Glycerone phosphate. Reaction R01015 (JQN73_01975), as in step 5 of module M00001.
5. D-Glyceraldehyde 3-phosphate + Glycerone phosphate <=> D-Fructose 1,6-bisphosphate. Reaction R01068 (JQN73_21565, JQN73_05775), as in step 4 of module M00001.
6. D-Fructose 1,6-bisphosphate => D-Fructose 6-phosphate. D-Fructose 1,6-bisphosphate + H2O <=> D-Fructose 6-phosphate + Orthophosphate (R00762, EC 3.1.3.11). Catalysed by fructose-1,6-bisphosphatase I: JQN73_04740.
7. D-Fructose 6-phosphate + D-Glyceraldehyde 3-phosphate <=> D-Erythrose 4-phosphate + D-Xylulose 5-phosphate. Reaction R01067 (tkt, JQN73_17665, JQN73_17670), as in step 8 of module M00004.
8. D-Erythrose 4-phosphate + Glycerone phosphate => Sedoheptulose 1,7-bisphosphate. Sedoheptulose 1,7-bisphosphate <=> Glycerone phosphate + D-Erythrose 4-phosphate (R01829, EC 4.1.2.13). Catalysed by fructose-bisphosphate aldolase, class I: JQN73_21565; fructose-bisphosphate aldolase, class II: JQN73_05775.
9. From the product of step 7: D-Erythrose 4-phosphate + D-Fructose 6-phosphate <=> Sedoheptulose 7-phosphate + D-Glyceraldehyde 3-phosphate. Reaction R08575 (tal), as in step 7 of module M00004.
10. From the product of step 8: Sedoheptulose 1,7-bisphosphate => Sedoheptulose 7-phosphate. Reaction R01845. No gene is listed for this step.
11. Sedoheptulose 7-phosphate + D-Glyceraldehyde 3-phosphate <=> D-Ribose 5-phosphate + D-Xylulose 5-phosphate. Reaction R01641 (tkt, JQN73_17665, JQN73_17670), as in step 6 of module M00004.
12. D-Ribose 5-phosphate <=> D-Ribulose 5-phosphate. Reaction R01056 (rpiA, rpiB), as in step 5 of module M00004.
13. From the product of step 11: D-Xylulose 5-phosphate <=> D-Ribulose 5-phosphate. Reaction R01529 (rpe), as in step 4 of module M00004.
14. D-Ribulose 5-phosphate => D-Ribulose 1,5-bisphosphate. Reaction R01523. No gene is listed for this step.

[Dicarboxylate-hydroxybutyrate cycle (module M00374, partly present)]
1. Acetyl-CoA <=> Pyruvate. Reaction R01196. No gene is listed for this step.
2. Pyruvate => Phosphoenolpyruvate. ATP + Pyruvate + H2O <=> AMP + Phosphoenolpyruvate + Orthophosphate (R00199, EC 2.7.9.2). Catalysed by pyruvate, water dikinase: ppsA (JQN73_18000).
3. Phosphoenolpyruvate => Oxaloacetate. Orthophosphate + Oxaloacetate <=> H2O + Phosphoenolpyruvate + CO2 (R00345, EC 4.1.1.31). Catalysed by phosphoenolpyruvate carboxylase: ppc (JQN73_02570).
4. Oxaloacetate <=> (S)-Malate. Reaction R00342 (JQN73_19935), as in step 10 of module M00009.
5. (S)-Malate <=> Fumarate. Reaction R01082 (JQN73_02920, fumC), as in step 9 of module M00009.
6. Fumarate <=> Succinate. Reaction R02164 (JQN73_19955, JQN73_19960, sdhC, sdhD), as in step 8 of module M00009.
7. Succinate <=> Succinyl-CoA. Reaction R00405 (sucD, sucC), as in step 7 of module M00009.
8. Succinyl-CoA => Succinate semialdehyde. Reaction R09280. No gene is listed for this step.
9. Succinate semialdehyde <=> 4-Hydroxybutanoic acid. Reaction R09281. No gene is listed for this step.
10. 4-Hydroxybutanoic acid => 4-Hydroxybutyryl-CoA. Reaction R09279. No gene is listed for this step.
11. 4-Hydroxybutyryl-CoA <=> Crotonoyl-CoA. 4-Hydroxybutyryl-CoA <=> Crotonoyl-CoA + H2O (R10782, EC 4.2.1.120). Catalysed by 4-hydroxybutyryl-CoA dehydratase / vinylacetyl-CoA-Delta-isomerase: JQN73_05375.
12. Crotonoyl-CoA <=> (S)-3-Hydroxybutanoyl-CoA. (S)-3-Hydroxybutanoyl-CoA <=> Crotonoyl-CoA + H2O (R03026, EC 4.2.1.150). Catalysed by short-chain-enoyl-CoA hydratase: JQN73_08345, JQN73_16860.
13. (S)-3-Hydroxybutanoyl-CoA <=> Acetoacetyl-CoA. (S)-3-Hydroxybutanoyl-CoA + NAD+ <=> Acetoacetyl-CoA + NADH + H+ (R01975, EC 1.1.1.35). Catalysed by 3-hydroxyacyl-CoA dehydrogenase: JQN73_04700, JQN73_06085, JQN73_16805, JQN73_21760.
14. Acetoacetyl-CoA <=> Acetyl-CoA. 2 Acetyl-CoA <=> CoA + Acetoacetyl-CoA (R00238, EC 2.3.1.9). Catalysed by acetyl-CoA C-acetyltransferase: JQN73_03230, JQN73_09045, JQN73_12590, JQN73_12760, JQN73_12765, JQN73_16800, JQN73_21765.

[Formaldehyde assimilation, serine pathway (module M00346, partly present)]
1. Glycine => L-Serine. 5,10-Methylenetetrahydrofolate + Glycine + H2O <=> Tetrahydrofolate + L-Serine (R00945, EC 2.1.2.1). Catalysed by glycine hydroxymethyltransferase: JQN73_14420, JQN73_15165.
2. L-Serine => Hydroxypyruvate. L-Serine + Glyoxylate <=> Hydroxypyruvate + Glycine (R00588, EC 2.6.1.45). Catalysed by alanine-glyoxylate transaminase / serine-glyoxylate transaminase / serine-pyruvate transaminase: JQN73_06310.
3. Hydroxypyruvate => D-Glycerate. Reaction R01388. No gene is listed for this step.
4. D-Glycerate => 2-Phospho-D-glycerate. D-Glycerate + ATP <=> 2-Phospho-D-glycerate + ADP (R08572, EC 2.7.1.165). Catalysed by glycerate 2-kinase: JQN73_14080.
5. 2-Phospho-D-glycerate <=> Phosphoenolpyruvate. Reaction R00658 (eno), as in step 9 of module M00001.
6. Phosphoenolpyruvate => Oxaloacetate. Reaction R00345 (ppc), as in step 3 of module M00374.
7. Oxaloacetate <=> (S)-Malate. Reaction R00342 (JQN73_19935), as in step 10 of module M00009.
8. (S)-Malate => L-Malyl-CoA. Reaction R01256. No gene is listed for this step.
9. L-Malyl-CoA <=> Glyoxylate. Reaction R00473. No gene is listed for this step.
10. Glyoxylate => Glycine. Reaction R00588 (JQN73_06310), as in step 2 of module M00346.

[Photorespiration (module M00532, partly present)]
1. D-Ribulose 1,5-bisphosphate => 2-Phosphoglycolate + 3-Phospho-D-glycerate. Reaction R03140. No gene is listed for this step.
2. 2-Phosphoglycolate => Glycolate. Reaction R01334. No gene is listed for this step.
3. Glycolate + Oxygen => Glyoxylate + Hydrogen peroxide. Reaction R00475. No gene is listed for this step.
4. Hydrogen peroxide => Oxygen. 2 Hydrogen peroxide <=> Oxygen + 2 H2O (R00009, EC 1.11.1.6). Catalysed by catalase: JQN73_03660, JQN73_17655, JQN73_18575.
5. From the product of step 3: Glyoxylate + L-Glutamate => 2-Oxoglutarate + Glycine. Glycine + 2-Oxoglutarate <=> Glyoxylate + L-Glutamate (R00372, EC 2.6.1.44). Catalysed by alanine-glyoxylate transaminase / serine-glyoxylate transaminase / serine-pyruvate transaminase: JQN73_06310.
Alternative to step 5: Glyoxylate => Glycine. L-Alanine + Glyoxylate <=> Pyruvate + Glycine (R00369, EC 2.6.1.44). Catalysed by alanine-glyoxylate transaminase / serine-glyoxylate transaminase / serine-pyruvate transaminase: JQN73_06310.
6. Glycine => L-Serine. Reaction R00945 (JQN73_14420, JQN73_15165), as in step 1 of module M00346.
7. L-Serine + Glyoxylate => Hydroxypyruvate + Glycine. Reaction R00588 (JQN73_06310), as in step 2 of module M00346.
8. Hydroxypyruvate => D-Glycerate. Reaction R01388 or R01392. No gene is listed for this step.
9. D-Glycerate => 3-Phospho-D-glycerate. Reaction R01514. No gene is listed for this step.
10. From the product of step 7: Glycine => Ammonia. Reaction R01221 (gcvP, lpdA, gcvT, gcvH), as in step 4 of module M00621.

[Further reactions]
Acetyl-CoA => Malonyl-CoA. ATP + Acetyl-CoA + HCO3- <=> ADP + Orthophosphate + Malonyl-CoA (R00742, EC 6.4.1.2). Catalysed by acetyl-CoA carboxylase, biotin carboxylase subunit: accC (JQN73_12210); acetyl-CoA carboxylase carboxyl transferase subunit alpha: JQN73_01280; acetyl-CoA carboxylase carboxyl transferase subunit beta: JQN73_21240; acetyl-CoA carboxylase biotin carboxyl carrier protein: JQN73_12215.
Acetoacetyl-CoA <=> (R)-3-Hydroxybutanoyl-CoA. (R)-3-Hydroxybutanoyl-CoA + NADP+ <=> Acetoacetyl-CoA + NADPH + H+ (R01977, EC 1.1.1.36). Catalysed by acetoacetyl-CoA reductase: JQN73_00435, phbB (JQN73_04330).
Acetyl phosphate <=> Acetyl-CoA. Acetyl-CoA + Orthophosphate <=> CoA + Acetyl phosphate (R00230, EC 2.3.1.8). Catalysed by phosphate acetyltransferase: pta (JQN73_01230).
Acetate => Acetyl-CoA. ATP + Acetate + CoA <=> AMP + Diphosphate + Acetyl-CoA (R00235, EC 6.2.1.1). Catalysed by acetyl-CoA synthetase: acs (JQN73_02930), JQN73_15290, JQN73_20160.
10-Formyltetrahydrofolate => 5,10-Methenyltetrahydrofolate. 5,10-Methenyltetrahydrofolate + H2O <=> 10-Formyltetrahydrofolate + H+ (R01655, EC 3.5.4.9). Catalysed by methylenetetrahydrofolate dehydrogenase (NADP+) / methenyltetrahydrofolate cyclohydrolase: folD (JQN73_05025).
5,10-Methenyltetrahydrofolate => 5,10-Methylenetetrahydrofolate. 5,10-Methylenetetrahydrofolate + NADP+ <=> 5,10-Methenyltetrahydrofolate + NADPH (R01220, EC 1.5.1.5). Catalysed by methylenetetrahydrofolate dehydrogenase (NADP+) / methenyltetrahydrofolate cyclohydrolase: folD.
5,10-Methylenetetrahydrofolate => 5-Methyltetrahydrofolate. 5-Methyltetrahydrofolate + NAD+ <=> 5,10-Methylenetetrahydrofolate + NADH + H+ (R07168, EC 1.5.1.54). Catalysed by methylenetetrahydrofolate reductase (NADH): metF (JQN73_07020).
Propanoyl-CoA => Propenoyl-CoA. Electron-transferring flavoprotein + Propanoyl-CoA <=> Reduced electron-transferring flavoprotein + Propenoyl-CoA (R04432, EC 1.3.8.1). Catalysed by butyryl-CoA dehydrogenase: JQN73_09725, JQN73_16870.
3-Oxopropanoate => Acetyl-CoA. 3-Oxopropanoate + CoA + NAD+ <=> Acetyl-CoA + CO2 + NADH + H+ (R00705, EC 1.2.1.18, 1.2.1.27). Catalysed by malonate-semialdehyde dehydrogenase (acetylating) / methylmalonate-semialdehyde dehydrogenase: JQN73_01360, JQN73_02520, JQN73_10940.
3-Oxopropanoate => Acetyl-CoA. 3-Oxopropanoate + CoA + NADP+ <=> Acetyl-CoA + CO2 + NADPH + H+ (R00706, EC 1.2.1.18). Catalysed by malonate-semialdehyde dehydrogenase (acetylating) / methylmalonate-semialdehyde dehydrogenase: JQN73_01360, JQN73_02520, JQN73_10940.
2-Dehydro-3-deoxy-D-gluconate => 2-Dehydro-3-deoxy-6-phospho-D-gluconate. ATP + 2-Dehydro-3-deoxy-D-gluconate <=> ADP + 2-Dehydro-3-deoxy-6-phospho-D-gluconate (R01541, EC 2.7.1.45). Catalysed by 2-dehydro-3-deoxygluconokinase: JQN73_08220.
(S)-Malate <=> Pyruvate + CO2. (S)-Malate + NADP+ <=> Pyruvate + CO2 + NADPH + H+ (R00216, EC 1.1.1.40). Catalysed by malate dehydrogenase (oxaloacetate-decarboxylating)(NADP+): JQN73_12540, JQN73_15280.
L-Serine => O-Acetyl-L-serine. L-Serine + Acetyl-CoA <=> O-Acetyl-L-serine + CoA (R00586, EC 2.3.1.30). Catalysed by serine O-acetyltransferase: cysE (JQN73_01325).
D-Ribose 5-phosphate <=> 5-Phospho-alpha-D-ribose 1-diphosphate. ATP + D-Ribose 5-phosphate <=> AMP + 5-Phospho-alpha-D-ribose 1-diphosphate (R01049, EC 2.7.6.1). Catalysed by ribose-phosphate pyrophosphokinase: JQN73_11050.
2-Oxoglutarate <=> L-Glutamate. L-Glutamate + NADP+ + H2O <=> 2-Oxoglutarate + Ammonia + NADPH + H+ (R00248, EC 1.4.1.3). Catalysed by glutamate dehydrogenase (NAD(P)+): JQN73_06780.
Pyruvate => Acetyl-CoA. Pyruvate + CoA + NAD+ <=> Acetyl-CoA + CO2 + NADH + H+ (R00209, EC 1.2.1.104). Catalysed by pyruvate dehydrogenase E1 component: aceE (JQN73_13615), mdeB (JQN73_16465); dihydrolipoyl dehydrogenase: lpdA; pyruvate dehydrogenase E2 component (dihydrolipoyllysine-residue acetyltransferase): aceF (JQN73_13620).
Succinate semialdehyde <=> 4-Hydroxybutanoic acid. 4-Hydroxybutanoic acid + NAD+ <=> Succinate semialdehyde + NADH + H+ (R01644, EC 1.1.1.61). Catalysed by 4-hydroxybutyrate dehydrogenase: JQN73_16525.
Butanoyl-CoA => Crotonoyl-CoA. Butanoyl-CoA + FAD <=> FADH2 + Crotonoyl-CoA (R01175, EC 1.3.8.1). Catalysed by butyryl-CoA dehydrogenase: JQN73_09725, JQN73_16870.
(S)-3-Hydroxybutanoyl-CoA <=> Acetoacetyl-CoA. (S)-3-Hydroxybutanoyl-CoA + NADP+ <=> Acetoacetyl-CoA + NADPH + H+ (R01976, EC 1.1.1.157). Catalysed by 3-hydroxybutyryl-CoA dehydrogenase: JQN73_04975, JQN73_16710, JQN73_16845.
2-Oxoglutarate => Succinyl-CoA. 2-Oxoglutarate + CoA + NAD+ <=> Succinyl-CoA + CO2 + NADH + H+ (R08549, EC 1.2.1.105). Catalysed by 2-oxoglutarate dehydrogenase E1 component: JQN73_19975; dihydrolipoyl dehydrogenase: lpdA; 2-oxoglutarate dehydrogenase E2 component (dihydrolipoamide succinyltransferase): odhB.
alpha-D-Glucose 6-phosphate <=> beta-D-Fructose 6-phosphate (R02740, EC 5.3.1.9). Catalysed by glucose-6-phosphate isomerase: pgi.
L-Serine => Ammonia + Pyruvate. L-Serine <=> Pyruvate + Ammonia (R00220, EC 4.3.1.17, 4.3.1.19). Catalysed by L-serine dehydratase: JQN73_15250, JQN73_21605; threonine dehydratase: ilvA (JQN73_11110); L-serine/L-threonine ammonia-lyase: JQN73_09035.
Formate => CO2. Formate + NAD+ <=> H+ + CO2 + NADH (R00519, EC 1.17.1.9). Catalysed by formate dehydrogenase major subunit: fdhF (JQN73_13040), fdnG (JQN73_21430); formate dehydrogenase iron-sulfur subunit: JQN73_13035, fdxH (JQN73_21425); formate dehydrogenase subunit delta: JQN73_13050; formate dehydrogenase subunit gamma: JQN73_13030, JQN73_21420.
D-Gluconic acid => 6-Phospho-D-gluconate. ATP + D-Gluconic acid <=> ADP + 6-Phospho-D-gluconate (R01737, EC 2.7.1.12). Catalysed by gluconokinase: gntK (JQN73_08675).
Formaldehyde => Formate. S-Formylglutathione + H2O <=> Formate + Glutathione (R00527, EC 3.1.2.12). Catalysed by S-formylglutathione hydrolase: fghA (JQN73_10430).
Formaldehyde => Formate. Formaldehyde + NAD+ + H2O <=> Formate + NADH + H+ (R00604, EC 1.2.1.46). Catalysed by glutathione-independent formaldehyde dehydrogenase: fdhA (JQN73_15240).
Formaldehyde => Formate. S-(Hydroxymethyl)glutathione + NAD+ <=> S-Formylglutathione + NADH + H+ (R06983, EC 1.1.1.284). Catalysed by S-(hydroxymethyl)glutathione dehydrogenase / alcohol dehydrogenase: JQN73_10425.

[Modules complete in this genome]
Serine biosynthesis, glycerate-3P => serine (M00020)
Citrate cycle, first carbon oxidation, oxaloacetate => 2-oxoglutarate (M00010)
Citrate cycle, second carbon oxidation, 2-oxoglutarate => oxaloacetate (M00011)
Glyoxylate cycle (M00012)
Glycolysis, core module involving three-carbon compounds (M00002)
Pentose phosphate pathway (Pentose phosphate cycle) (M00004)
PRPP biosynthesis, ribose-5P => PRPP (M00005)
Pentose phosphate pathway, oxidative phase, glucose-6P => ribulose-5P (M00006)
Glycolysis (Embden-Meyerhof pathway), glucose => pyruvate (M00001)
Pentose phosphate pathway, non-oxidative phase, fructose-6P => ribose-5P (M00007)
Entner-Doudoroff pathway, glucose-6P => glyceraldehyde-3P + pyruvate (M00008)
Citrate cycle (TCA cycle, Krebs cycle) (M00009)
Glycine cleavage system (M00621)
CAM (Crassulacean acid metabolism), dark (M00168)
Pyruvate oxidation, pyruvate => acetyl-CoA (M00307)
Methylcitrate cycle (M00982)
